Small molecular reactions in Methanothermobacter thermautotrophicus
Subsystem of Casini2022 - Methanothermobacter thermautotrophicus Z-245 (zoey-rw/soil_microbe_GEMs), a genome-scale metabolic model of Methanothermobacter thermautotrophicus. It holds 9 reactions and 7 genes.

1. Ppa: Inorganic diphosphatase (PPA), EC 3.6.1.1
   H2O + Diphosphate <=> Intracellular proton, H+_c + 2 Phosphate  (cytosol)
   Genes: ISG36_RS01305

2. Ppa: Inorganic triphosphatase (PPA2), EC 3.6.1.25
   H2O + Inorganic triphosphate <=> Intracellular proton, H+_c + Phosphate + Diphosphate  (cytosol)
   Genes: ISG36_RS01305

3. HCO3 equilibration reaction/Carbonic Anhydrase (HCO3E), EC 4.2.1.1
   CO2 + H2O <=> Intracellular proton, H+_c + Bicarbonate  (cytosol)
   Genes: ISG36_RS07690

4. Cysteine Desulfhydrase or L-cysteine desulfidase (CYSDS), EC 4.4.1.28
   L-Cysteine + H2O <=> Hydrogen sulfide + Ammonia + Pyruvate + Intracellular proton, H+_c  (cytosol)

5. hcp: Hydroxylamine reductase (ferredoxin) (HAMR2), EC 1.7.99.1
   3 Intracellular proton, H+_c + reduced ferredoxin + Hydroxylamine, NH2OH => H2O + oxidized ferredoxin + Ammonia  (cytosol)
   Genes: hcp

6. Ino1: inositol-3-phosphate synthase (MI1PS), EC 5.5.4.1
   D-Glucose 6-phosphate, D-glucopyranose 6-phosphate => 1D-myo-Inositol 1-phosphate, Inositol 1-phosphate  (cytosol)
   Genes: ISG36_RS05375

7. SuhB: inositol monophosphatase, Myo-inositol 1-phosphatase (MI1PP), EC 3.1.3.25
   H2O + 1D-myo-Inositol 1-phosphate, Inositol 1-phosphate <=> Myo-Inositol + Phosphate  (cytosol)
   Genes: ISG36_RS04220

8. GalE: UDP-glucose 4-epimerase (UDPG4E), EC 5.1.3.2
   UDPG, UDP-glucose, UDP-D-glucose <=> UDP-alpha-D-galactose, UDP-galactose  (cytosol)
   Genes: galE

9. UDP-galactopyranose mutase (UDPGALM), EC 5.4.99.9
   UDP-alpha-D-galactose, UDP-galactose <=> UDP-D-galacto-1,4-furanose, UDP-?-D-galactofuranose  (cytosol)
   Genes: glf